Lipopolysaccharide biosynthesis in Neisseria cinerea
Subsystem of 483.11 (emmamglass/ProbioticsAndWomensHealth), a genome-scale metabolic model of Neisseria cinerea. It holds 20 reactions and 23 genes.
The model file names no subsystems; reactions are grouped by the subsystem or pathway that their identifiers have in BiGG, VMH, KEGG or MetaCyc, so a group may be only a fragment of its pathway.
The model names genes by KEGG entries, such as ncz:NCTC10294_01415. These are probably homologs, not this organism's own genes.

reaction | equation | compartment | EC | gene rule | PMID
rxn13947_c: sedoheptulose 7-phosphate isomerase | Sedoheptulose7-phosphate <=> D-Glycero-D-manno-heptose7-phosphate | cytosol | 5.3.1.28 | ncz:NCTC10294_01415 | -
rxn13941_c: D-glycero-D-manno-heptose 7-phosphate kinase | ATP + D-Glycero-D-manno-heptose7-phosphate <=> ADP + H+ + D-Glycero-D-manno-heptose1-7-bisphosphate | cytosol | 2.7.1.167 | ncz:NCTC10294_00462 | -
rxn03919_c: D-Glycero-Beta-D-Manno-Heptose 1,7-Bisphosphate 7-Phosphohydrolase | D-Glycero-D-manno-heptose1-7-bisphosphate + H2O <=> Phosphate + D-Glycero-D-manno-heptose1-phosphate | cytosol | 3.1.3.82 | ncz:NCTC10294_01354 | -
rxn13940_c: D-glycero-D-manno-hepose 1-phosphate adenyltransferase | D-Glycero-D-manno-heptose1-phosphate + ATP => ADP-D-glycero-D-manno-heptose + PPi | cytosol | 2.7.7.70 | ncz:NCTC10294_01399 | -
rxn03511_c: ADP-D-glycero-D-manno-heptose 6-epimerase | ADP-D-glycero-D-manno-heptose <=> ADP-L-glycero-D-manno-heptose | cytosol | 5.1.3.20 | ncz:NCTC10294_00463 | -
rxn16611_c: D-glycero-alpha-D-manno-heptose 7-phosphate aldose-ketose-isomerase | Sedoheptulose7-phosphate <=> (5R)-5-[(1R)-1-hydroxy-2-(phosphonatooxy)ethyl]-alpha-D-lyxopyranose | cytosol | 5.3.1.28 | ncz:NCTC10294_01415 | -
rxn20046_c: Udp-2,3-Diacylglucosamine Pyrophosphatase | UDP-2,3-bis(3-hydroxytetradecanoyl)glucosamine + H2O => Lipid X + 2 H+ + UMP | cytosol | 3.6.1.54 | ncz:NCTC10294_00194 | -
rxn03159_c: Udp-2,3-Bis(3-Hydroxytetradecanoyl)Glucosamine:2,3-Bis-(3-Hydroxytetradecanoyl)-Alpha-D-Glucosaminyl-1-Phosphate 2,3-Bis(3-Hydroxytetradecanoyl)-Glucosaminyltransferase | UDP-2,3-bis(3-hydroxytetradecanoyl)glucosamine + Lipid X <=> Lipid A disaccharide + UDP | cytosol | 2.4.1.182 | ncz:NCTC10294_01717 | -
rxn27286_c: Lipid-A 4'-Kinase | Lipid A disaccharide + ATP <=> ADP + H+ + Lipid IV(A) | cytosol | 2.7.1.130 | ncz:NCTC10294_00304 or vei:Veis_4893 | -
rxn03182_c: Cmp-3-Deoxy-D-Manno-Oct-2-Ulosonate:Lipid Iva 3-Deoxy-D-Manno-Oct-2-Ulosonate Transferase | Lipid IV(A) + CMP-KDO <=> KDO-lipid IV(A) + CMP + H+ | cytosol | 2.4.99.12 | ncz:NCTC10294_01576 or hor:Hore_18890 | -
rxn03439_c: Cmp-3-Deoxy-D-Manno-Oct-2-Ulosonate:(Kdo)-Lipid Iva 3-Deoxy-D-Manno-Oct-2-Ulosonate Transferase | CMP-KDO + KDO-lipid IV(A) <=> kdo2-lipid iva + CMP + H+ | cytosol | 2.4.99.13 | ncz:NCTC10294_01576 or hor:Hore_18890 | -
rxn20026_c: LAUROYLACYLTRAN-RXN | kdo2-lipid iva + Dodecanoyl-ACP <=> Lauroyl-KDO2-lipid IV(A) + ACP | cytosol | 2.3.1.-, 2.3.1.241 | ncz:NCTC10294_01212 or gur:Gura_3613 or ncz:NCTC10294_00157 | -
rxn06848_c: Endotoxin Synthesis (myristoyl transferase) | kdo2-lipid a + ACP <=> Lauroyl-KDO2-lipid IV(A) + Myristoyl-ACP | cytosol | 2.3.1.- | btrh:F543_17070 | -
rxn06729_c: (R)-3-Hydroxytetradecanoly-[Acyl-Carrier-Protein]:Udp-N-Acetyl-Glucosamine 3-O-(3-Hydroxytetradecanoyl)Transferase | UDP-N-acetylglucosamine + H+ + HMA <=> UDP-3-O-(beta-hydroxymyristoyl)-N-acetylglucosamine + ACP | cytosol | 2.3.1.129 | ncz:NCTC10294_01695 | -
rxn31098_c: LpxC deacetylase | UDP-3-O-(beta-hydroxymyristoyl)-N-acetylglucosamine + H2O <=> UDP-3-O-(beta-hydroxymyristoyl)-D-glucosamine + Acetate | cytosol | 3.5.1.108 | ncz:NCTC10294_01578 or bip:Bint_0589 | -
rxn06723_c: (3R)-3-Hydroxymyristoyl-[Acyl-Carrier Protein]:Udp-3-O-[(3R)-3-Hydroxymyristoyl]-Alpha-D-Glucosamine N-Acetyltransferase | UDP-2,3-bis(3-hydroxytetradecanoyl)glucosamine + ACP <=> UDP-3-O-(beta-hydroxymyristoyl)-D-glucosamine + HMA | cytosol | 2.3.1.191 | ncz:NCTC10294_01697 | -
rxn32365_c: 2-Dehydro-3-deoxy-D-octonate-8-phosphate | H2O + Phosphoenolpyruvate + D-Arabinose5-phosphate => 3-Deoxy-D-manno-octulosonate8-phosphate + Phosphate | cytosol | 2.5.1.55, 4.1.2.16 | ncz:NCTC10294_00799 | -
rxn32076_c: 3-Deoxy-Manno-Octulosonate-8-Phosphatase | H2O + 3-Deoxy-D-manno-octulosonate8-phosphate => Phosphate + KDO | cytosol | 3.1.3.45 | ncz:NCTC10294_00067 | -
rxn02405_c: CTP:3-deoxy-D-manno-octulosonate cytidylyltransferase | KDO + CTP => CMP-KDO + PPi + H+ | cytosol | 2.7.7.38 | ncz:NCTC10294_00307 or lyj:FKV23_08795 | -
rxn16613_c: D-Glycero-Alpha-D-Manno-Heptose 1,7-Bisphosphate 7-Phosphohydrolase | (5R)-5-[(1R)-1-hydroxy-2-(phosphonatooxy)ethyl]-1-O-phosphonato-alpha-D-lyxopyranose + H2O <=> 1-O-phosphonato-D-glycero-alpha-D-manno-heptopyranose + Phosphate | cytosol | 3.1.3.83 | ncz:NCTC10294_01354 | -

Genes: ncz:NCTC10294_01212, gur:Gura_3613, ncz:NCTC10294_00157, ncz:NCTC10294_01576, hor:Hore_18890, ncz:NCTC10294_01415, ncz:NCTC10294_00307, lyj:FKV23_08795, ncz:NCTC10294_01399, ncz:NCTC10294_00194, ncz:NCTC10294_00304, vei:Veis_4893, ncz:NCTC10294_01717, ncz:NCTC10294_01578, bip:Bint_0589, btrh:F543_17070, ncz:NCTC10294_00799, ncz:NCTC10294_01354, ncz:NCTC10294_01695, ncz:NCTC10294_00463, ncz:NCTC10294_01697, ncz:NCTC10294_00462, ncz:NCTC10294_00067